One subsystem of SRR9222132.asm1 (Gibbons-Lab/2021_microbiome_course_data), a genome-scale metabolic model of an organism or community that the file does not name: 5 reactions and 3 genes.
The model file names no subsystems; reactions are grouped by the subsystem or pathway that their identifiers have in BiGG, VMH, KEGG or MetaCyc, so a group may be only a fragment of its pathway.

1. Adenylate kinase (d form)
   DAMP + DATP ⇌ 2 DADP  (cytosol)
   Genes: k141_75_94

2. ADPglucose diphosphatase, EC 3.6.1.13, 3.6.1.21, 3.6.1.9
   ADPglucose + H2O → AMP + D-Glucose 1-phosphate + 2 H+  (cytosol)
   Genes: k141_112_32

3. Adenylate kinase
   CMP + CTP ⇌ 2 CDP  (cytosol)
   Genes: k141_75_94

4. Adenylate kinase
   CTP + DCMP ⇌ CDP + DCDP  (cytosol)
   Genes: k141_75_94

5. Sulfate adenylyltransferase, EC 2.7.7.4
   ATP + H+ + Sulfate → Adenosine 5'-phosphosulfate + Diphosphate  (cytosol)
   Genes: k141_86_49

Subsystem: Nucleotides